# Butanoate metabolism - Vibrio sp. BS-M-Sm-2
KEGG pathway vibr00650
Organism: Vibrio sp. BS-M-Sm-2
Projected from a reference pathway through KEGG orthologs, so not all of it need apply to this organism.
Only part of this genome's gene assignments is listed here.
Class: Metabolism > Carbohydrate metabolism

Reactions
Succinate <=> Fumarate. Quinone + Succinate <=> Hydroquinone + Fumarate (R02164, EC 1.3.5.1). Catalysed by succinate dehydrogenase flavoprotein subunit: frdA (ACJ3Y0_07270); succinate dehydrogenase subunit C: frdC (ACJ3Y0_07280); succinate dehydrogenase subunit D: frdD (ACJ3Y0_07285).
Pyruvate => Acetyl-CoA. Acetyl-CoA + Formate <=> CoA + Pyruvate (R00212, EC 2.3.1.54). Catalysed by formate C-acetyltransferase: pflB (ACJ3Y0_14055).
Pyruvate => (S)-2-Acetolactate. (S)-2-Acetolactate + CO2 <=> 2 Pyruvate (R00226, EC 2.2.1.6). Catalysed by acetolactate synthase I/III small subunit: ilvN (ACJ3Y0_06540).
Butanal => Butanoyl-CoA. Butanal + CoA + NAD+ <=> Butanoyl-CoA + NADH + H+ (R01172, EC 1.2.1.10). Catalysed by acetaldehyde dehydrogenase / alcohol dehydrogenase: adhE (ACJ3Y0_13560).
Crotonoyl-CoA <=> (S)-3-Hydroxybutanoyl-CoA. (S)-3-Hydroxybutanoyl-CoA <=> Crotonoyl-CoA + H2O (R03026, EC 4.2.1.17). Catalysed by 3-hydroxyacyl-CoA dehydrogenase / enoyl-CoA hydratase / 3-hydroxybutyryl-CoA epimerase: fadJ (ACJ3Y0_04080).
(S)-3-Hydroxybutanoyl-CoA <=> Acetoacetyl-CoA. (S)-3-Hydroxybutanoyl-CoA + NAD+ <=> Acetoacetyl-CoA + NADH + H+ (R01975, EC 1.1.1.35). Catalysed by 3-hydroxyacyl-CoA dehydrogenase / enoyl-CoA hydratase / 3-hydroxybutyryl-CoA epimerase: fadJ.
(S)-3-Hydroxybutanoyl-CoA <=> (R)-3-Hydroxybutanoyl-CoA (R03276, EC 5.1.2.3). Catalysed by 3-hydroxyacyl-CoA dehydrogenase / enoyl-CoA hydratase / 3-hydroxybutyryl-CoA epimerase: fadJ.
